One subsystem of AGORA2 Streptococcus pneumoniae GA41317, a genome-scale metabolic model of Streptococcus pneumoniae GA41317, version 2.01: 9 reactions and 12 genes.

reaction | equation | compartment | EC | gene rule | PMID
tRNA uracil 4-sulfurtransferase | Adenylyl-[ThiS protein] + S-sulfanylcysteine-[IscS protein] + Nicotinamide adenine dinucleotide phosphate - reduced <-> AMP + HS-[IscS protein] + Nicotinamide adenine dinucleotide phosphate + Thiocarboxy-[ThiS protein] | cytosol | - | 760810.3.880_15.peg | -
thiazole phosphate synthesis | ATP + L-cysteine + 1-deoxy-D-xylulose 5-phosphate + L-tyrosine -> 4-Hydroxy-benzyl alcohol + 4-Methyl-5-(2-phosphoethyl)-thiazole + L-alanine + AMP + Carbon dioxide + Water + proton + Diphosphate | cytosol | - | unknown genes and SPAR69_RS08395 | -
thiamine-phosphate diphosphorylase | 2-Methyl-4-amino-5-hydroxymethylpyrimidine diphosphate + 4-Methyl-5-(2-phosphoethyl)-thiazole + proton -> Diphosphate + Thiamin monophosphate | cytosol | 2.5.1.3 | SPAR69_RS06780 or SPAR69_RS06745 | -
Thiamine-phosphate diphosphorylase | 2-Methyl-4-amino-5-hydroxymethylpyrimidine diphosphate + 4-Methyl-5-[2-(phosphonooxy)ethyl]-1,3-thiazole-2-carboxylate + 2 proton <-> Carbon dioxide + Diphosphate + Thiamin monophosphate | cytosol | - | 760810.3.720_5.peg or 760810.3.727_5.peg | -
Thiamin Pyrophosphokinase (Ec 2.7.6.2) | ATP + Thiamin -> AMP + proton + Thiamine diphosphate | cytosol | 2.7.6.2 | SPAR69_RS12610 | -
thiaminase | Water + Thiamin -> 4-Amino-5-hydroxymethyl-2-methylpyrimidine + 4-Methyl-5-(2-hydroxyethyl)-thiazole + proton | cytosol | 3.5.99.2 | SPAR69_RS06765 | -
hydroxymethylpyrimidine kinase (ATP) | 4-Amino-5-hydroxymethyl-2-methylpyrimidine + ATP -> 4-Amino-2-methyl-5-phosphomethylpyrimidine + ADP + proton | cytosol | 2.7.1.49 | SPAR69_RS06785 | -
phosphomethylpyrimidine kinase | 4-Amino-2-methyl-5-phosphomethylpyrimidine + ATP -> 2-Methyl-4-amino-5-hydroxymethylpyrimidine diphosphate + ADP | cytosol | 2.7.4.7 | 760810.3.728_18.peg | -
hydroxyethylthiazole kinase | 4-Methyl-5-(2-hydroxyethyl)-thiazole + ATP -> 4-Methyl-5-(2-phosphoethyl)-thiazole + ADP + proton | cytosol | 2.7.1.50 | SPAR69_RS06775 or SPAR69_RS06740 | -

Subsystem: Thiamine metabolism